Path2Models BMID000000140902: Toluene degradation
Organism: Halorhabdus utahensis (strain DSM 12940 / JCM 11049 / AX-2)
1 reaction and 2 genes.
The model assigns no subsystems; reactions are grouped by the KEGG pathway of their KEGG reaction, so a group may be only a fragment of its pathway. Arrows are two-way because the pipeline did not curate directions.

1. R05599, EC 4.2.1.-
   H2O + (E)-2-benzylidenesuccinyl-CoA(5-) ⇌ 2-carboxymethyl-3-hydroxyphenylpropionyl-CoA  (intracellular)
   Genes: MetaCyc_GH3V_298_MONOMER or MetaCyc_GH3V_2929_MONOMER